One subsystem of Path2Models BMID000000142194, a genome-scale metabolic model of Methylophaga sp. (strain JAM1): 23 reactions and 13 genes.
The model assigns no subsystems; reactions are grouped by the KEGG pathway of their KEGG reaction, so a group may be only a fragment of its pathway. Arrows are two-way because the pipeline did not curate directions.

- (6R)-5,10-methylenetetrahydrofolate + dUMP ⇌ dTMP + dihydrofolate(2-) in the intracellular. 5,10-Methylenetetrahydrofolate:dUMP C-methyltransferase (EC 2.1.1.45), encoded by Q7A_110.
- H(+) + NADH(2-) + dihydrofolate(2-) ⇌ (6S)-5,6,7,8-tetrahydrofolate + NAD(+) in the intracellular. 5,6,7,8-tetrahydrofolate:NAD+ oxidoreductase (EC 1.5.1.3), encoded by Q7A_293 or Q7A_335.
- H(+) + NADH(2-) + folate ⇌ dihydrofolate(2-) + NAD(+) in the intracellular. dihydrofolate:NAD+ oxidoreductase (EC 1.5.1.3), encoded by Q7A_293.
- H(+) + dihydrofolate(2-) + NADPH ⇌ NADP(+) + (6S)-5,6,7,8-tetrahydrofolate in the intracellular. 5,6,7,8-tetrahydrofolate:NADP+ oxidoreductase (EC 1.5.1.3), encoded by Q7A_293 or Q7A_335.
- H(+) + NADPH + folate ⇌ dihydrofolate(2-) + NADP(+) in the intracellular. dihydrofolate:NADP+ oxidoreductase (EC 1.5.1.3), encoded by Q7A_293.
- H(+) + (6R)-5,10-methylenetetrahydrofolate + NADPH ⇌ 5-methyltetrahydrofolate(2-) + NADP(+) in the intracellular. 5-methyltetrahydrofolate:NADP+ oxidoreductase (EC 1.5.1.20, 1.7.99.5), encoded by Q7A_2513.
- L-methionine zwitterion + (6S)-5,6,7,8-tetrahydrofolate ⇌ homocysteine zwitterion + 5-methyltetrahydrofolate(2-) in the intracellular. 5-Methyltetrahydrofolate:L-homocysteine S-methyltransferase (EC 2.1.1.13, 2.1.1.14), encoded by Q7A_2990 or Q7A_321.
- H(+) + NADH(2-) + (6R)-5,10-methylenetetrahydrofolate ⇌ 5-methyltetrahydrofolate(2-) + NAD(+) in the intracellular. 5-methyltetrahydrofolate:NAD+ oxidoreductase (EC 1.5.1.20), encoded by Q7A_2513.
- 2 H(+) + 2 reduced ferredoxin + (6R)-5,10-methylenetetrahydrofolate ⇌ 2 oxidized ferredoxin + 5-methyltetrahydrofolate(2-) in the intracellular. 5-methyltetrahydrofolate:ferredoxin oxidoreductase (EC 1.5.7.1), encoded by Q7A_2513.
- 2 H(+) + 2 NADH(2-) + folate ⇌ (6S)-5,6,7,8-tetrahydrofolate + 2 NAD(+) in the intracellular. 5,6,7,8-tetrahydrofolate:NAD+ oxidoreductase (EC 1.5.1.3), encoded by Q7A_293.
- (6R)-5,10-methylenetetrahydrofolate + NAD(+) ⇌ NADH(2-) + (6R)-5,10-methenyltetrahydrofolate in the intracellular. 5,10-methylenetetrahydrofolate:NAD+ oxidoreductase (EC 1.5.1.15, 1.5.1.5), encoded by Q7A_1068.
- H2O + N(1)-(5-phospho-D-ribosyl)glycinamide(1-) + (6R)-5,10-methenyltetrahydrofolate ⇌ 2 H(+) + N(2)-formyl-N(1)-(5-phospho-D-ribosyl)glycinamide(2-) + (6S)-5,6,7,8-tetrahydrofolate in the intracellular. R04326 (EC 2.1.2.2), encoded by Q7A_2064.
- H(+) + N(2)-formyl-N(1)-(5-phospho-D-ribosyl)glycinamide(2-) + (6S)-5,6,7,8-tetrahydrofolate ⇌ 10-formyltetrahydrofolate(2-) + N(1)-(5-phospho-D-ribosyl)glycinamide(1-) in the intracellular. 10-Formyltetrahydrofolate:5'-phosphoribosylglycinamide formyltransferase (EC 2.1.2.2), encoded by Q7A_2064 or Q7A_132 or Q7A_2347.
- 10-formyltetrahydrofolate(2-) + 5-amino-1-(5-phospho-D-ribosyl)imidazole-4-carboxamide(2-) ⇌ 5-formamido-1-(5-phospho-D-ribosyl)imidazole-4-carboxamide(2-) + (6S)-5,6,7,8-tetrahydrofolate in the intracellular. 10-Formyltetrahydrofolate:5'-phosphoribosyl-5-amino-4-imidazolecarboxamide formyltransferase (EC 2.1.2.3), encoded by Q7A_132 or Q7A_2064 or Q7A_2347.
- (6R)-5,10-methylenetetrahydrofolate + H2O + glycine ⇌ L-serine + (6S)-5,6,7,8-tetrahydrofolate in the intracellular. 5,10-Methylenetetrahydrofolate:glycine hydroxymethyltransferase (EC 2.1.2.1), encoded by Q7A_2278.
- H2O + 10-formyltetrahydrofolate(2-) ⇌ H(+) + formate + (6S)-5,6,7,8-tetrahydrofolate in the intracellular. 10-Formyltetrahydrofolate amidohydrolase (EC 3.5.1.10), encoded by Q7A_1155.
- ATP + formate + (6S)-5,6,7,8-tetrahydrofolate ⇌ 10-formyltetrahydrofolate(2-) + ADP + phosphate in the intracellular. Formate:tetrahydrofolate ligase (ADP-forming) (EC 3.5.4.9, 6.3.4.3), encoded by Q7A_2347 or Q7A_132 or Q7A_2064.
- H2O + (6R)-5,10-methenyltetrahydrofolate ⇌ H(+) + 10-formyltetrahydrofolate(2-) in the intracellular. 5,10-Methenyltetrahydrofolate 5-hydrolase (decyclizing) (EC 3.5.4.9, 6.3.4.3), encoded by Q7A_1068.
- (6S)-5,6,7,8-tetrahydrofolate + N-formylmethionyl-tRNA(fMet) ⇌ 10-formyltetrahydrofolate(2-) + Met-tRNA(Met) in the intracellular. 10-Formyltetrahydrofolate:L-methionyl-tRNA N-formyltransferase (EC 2.1.2.9), encoded by Q7A_251.
- 2 H(+) + 2 NADPH + folate ⇌ 2 NADP(+) + (6S)-5,6,7,8-tetrahydrofolate in the intracellular. 5,6,7,8-tetrahydrofolate:NADP+ oxidoreductase (EC 1.5.1.3), encoded by Q7A_293.
- (6R)-5,10-methylenetetrahydrofolate + NADP(+) ⇌ (6R)-5,10-methenyltetrahydrofolate + NADPH in the intracellular. 5,10-methylenetetrahydrofolate:NADP+ oxidoreductase (EC 1.5.1.5), encoded by Q7A_1068.
- D-alanine zwitterion + (6R)-5,10-methylenetetrahydrofolate + H2O ⇌ 2-methylserine zwitterion + (6S)-5,6,7,8-tetrahydrofolate in the intracellular. 5,10-Methylenetetrahydrofolate:D-alanine 2-hydroxymethyltransferase (EC 2.1.2.7), encoded by Q7A_2278.
- NH4(+) + dihydrolipoylprotein + (6R)-5,10-methylenetetrahydrofolate ⇌ (6S)-5,6,7,8-tetrahydrofolate + S(8)-aminomethyldihydrolipoylprotein in the intracellular. S-aminomethyldihydrolipoylprotein:(6S)-tetrahydrofolate aminomethyltransferase (ammonia-forming) (EC 2.1.2.10), encoded by Q7A_2278.

Subsystem: One carbon pool by folate